One subsystem of 553199.9 (emmamglass/PATHGENN), a genome-scale metabolic model of Cutibacterium acnes SK137: 11 reactions and 13 genes.
The model file names no subsystems; reactions are grouped by the subsystem or pathway that their identifiers have in BiGG, VMH, KEGG or MetaCyc, so a group may be only a fragment of its pathway.
Identifiers like pak:HMPREF0675_4783 are KEGG genes, often of other species, which seem to stand in for this genome's matching genes.

1. 5'-deoxy-5-fluorocytidine aminohydrolase, EC 3.5.4.5
   5'-Deoxy-5-fluorocytidine + H2O + H+ <-> Doxifluridine + NH3  (cytosol)
   Genes: pak:HMPREF0675_4783 or dau:Daud_2046

2. ATP:5-fluorouridine 5'-phosphotransferase, EC 2.7.1.48
   5-Fluorouridine + ATP <-> 5-Fluorouridine monophosphate + ADP + H+  (cytosol)
   Genes: brx:BH708_06830 or pak:HMPREF0675_4778

3. 6-Methylthiopurine 5'-Monophosphate Ribonucleotide:Diphosphate Phospho-D-Ribosyltransferase, EC 2.4.2.8
   6-Methylmercaptopurine + PRPP <-> 6-Methylthioinosine-5'-monophosphate + PPi + H+  (cytosol)
   Genes: pac:PPA0259

4. 6-Thioinosine 5'-Monophosphate:Diphosphate Phospho-D-Ribosyltransferase, EC 2.4.2.8
   Mercaptopurine + PRPP <-> 6-Thioinosine 5'-monophosphate + PPi + H+  (cytosol)
   Genes: pac:PPA0259

5. 6-thioinosine 5'-monophosphate:NAD+ oxidoreductase, EC 1.1.1.205
   6-Thioinosine 5'-monophosphate + H2O + NAD <-> 6-Thioxanthine 5'-monophosphate + NADH + H+  (cytosol)
   Genes: pac:PPA1767 or pac:PPA0708 or pak:HMPREF0675_4825

6. 6-Thioxanthine 5'-Monophosphate:L-Glutamine Amido-Ligase (Amp-Forming), EC 6.3.5.2
   H2O + ATP + L-Glutamine + 6-Thioxanthine 5'-monophosphate <-> 6-Thioguanosine monophosphate + PPi + AMP + L-Glutamate + 3 H+  (cytosol)
   Genes: pak:HMPREF0675_4821 or orz:FNH13_05505

7. 6-Thioguanosine Monophosphate:Diphosphate Phospho-D-Ribosyltransferase, EC 2.4.2.8
   Thioguanine + PRPP <-> 6-Thioguanosine monophosphate + PPi + H+  (cytosol)
   Genes: pac:PPA0259

8. 5'-deoxy-5-fluorouridine:phosphate deoxy-alpha-D-ribosyltransferase, EC 2.4.2.4
   5-FU + 5-Deoxyribose-1-phosphate -> Phosphate + Doxifluridine  (cytosol)
   Genes: pac:PPA1367

9. 5-fluorodeoxyuridine:phosphate deoxy-alpha-D-ribosyltransferase, EC 2.4.2.4
   deoxyribose-1-phosphate + 5-FU -> Floxuridine + Phosphate  (cytosol)
   Genes: pac:PPA1367

10. ATP:5-fluorodeoxyuridine 5'-phosphotransferase, EC 2.7.1.21
   Floxuridine + ATP <-> 5-Fluorodeoxyuridine monophosphate + ADP + H+  (cytosol)
   Genes: pac:PPA1049

11. SN38 glucuronide glucuronosohydrolase, EC 3.2.1.31
   SN-38G + H2O <-> SN-38 + beta-D-Glucuronic acid  (cytosol)
   Genes: pac:PPA2333

Genes: pak:HMPREF0675_4783, dau:Daud_2046, brx:BH708_06830, pak:HMPREF0675_4778, pac:PPA1767, pac:PPA0708, pak:HMPREF0675_4825, pac:PPA1049, pac:PPA0259, pak:HMPREF0675_4821, orz:FNH13_05505, pac:PPA1367, pac:PPA2333

Subsystem: Drug metabolism - other enzymes